De Novo Triacylglycerol Biosynthesis TG(20:0/22:0/a-15:0) (SMP0033876, PW034778)

Organism: Homo sapiens
Category: Metabolic

Summary:
A triglyceride (TG, triacylglycerol, TAG, or triacylglyceride) is an ester derived from glycerol and three fatty acids. Triglycerides are the main constituents of body fat in humans and other animals, as well as vegetable fat. They are also present in the blood to enable the bidirectional transference of adipose fat and blood glucose from the liver, and are a major component of human skin oils. (Wikipedia) De novo biosynthesis of triglycerides is also known as the phosphatidic acid pathway, and it is mainly associated with the liver and adipose tissue. All membrane-localized enzymes are coloured dark green in the image. First, dihydroxyacetone phosphate (or glycerone phosphate) from glycolysis is used by the cytosolic enzyme glycerol-3-phosphate dehydrogenase [NAD(+)] to synthesize sn-glycerol 3-phosphate. Second, the mitochondrial outer membrane enzyme glycerol-3-phosphate acyltransferase esterifies an acyl-group to the sn-1 position of sn-glycerol 3-phosphate to form 1-acyl-sn-glycerol 3-phosphate (lysophosphatidic acid or LPA). The next three steps are localized to the endoplasmic reticulum membrane. The enzyme 1-acyl-sn-glycerol-3-phosphate acyltransferase converts LPA into phosphatidic acid (1,2-diacyl-sn-glycerol 3-phosphate) by esterifying an acyl-group to the sn-2 position of the glycerol backbone. Next, magnesium-dependent phosphatidate phosphatase catalyzes the conversion of phosphatidic acid into diacylglycerol. Last, the enzyme diacylglycerol O-acyltransferase synthesizes triacylglycerol from diacylglycerol and a fatty acyl-CoA.

Reactions:
1. NADH + Dihydroxyacetone phosphate + Hydrogen Ion => NAD + Glycerol 3-phosphate; catalysed by Glycerol-3-phosphate dehydrogenase [NAD(+)], cytoplasmic (GPD1)
2. Eicosanoyl-CoA + Glycerol 3-phosphate => Coenzyme A + LPA(20:0/0:0); catalysed by Glycerol-3-phosphate acyltransferase 1, mitochondrial (GPAM)
3. LPA(20:0/0:0) + Docosanoyl-CoA => Coenzyme A + PA(20:0/22:0); catalysed by 1-acyl-sn-glycerol-3-phosphate acyltransferase alpha (AGPAT1)
4. Water + PA(20:0/22:0) => Phosphate + DG(20:0/22:0/0:0); catalysed by Phosphatidate phosphatase LPIN1 (LPIN1)
5. Anteisopentadecanoyl-CoA + DG(20:0/22:0/0:0) => Coenzyme A + TG(20:0/22:0/a-15:0); catalysed by Diacylglycerol O-acyltransferase 1 (DGAT1)

Linked pathways:
Glycolysis via Dihydroxyacetone phosphate

Proteins:
Glycerol-3-phosphate acyltransferase 1, mitochondrial (GPAM, Q9HCL2); Glycerol-3-phosphate dehydrogenase [NAD(+)], cytoplasmic (GPD1, P21695); 1-acyl-sn-glycerol-3-phosphate acyltransferase alpha (AGPAT1, Q99943); Diacylglycerol O-acyltransferase 1 (DGAT1, O75907); Phosphatidate phosphatase LPIN1 (LPIN1, Q14693)

Metabolites:
Anteisopentadecanoyl-CoA; Coenzyme A; DG(20:0/22:0/0:0); Dihydroxyacetone phosphate; Docosanoyl-CoA; Eicosanoyl-CoA; Glycerol 3-phosphate; Hydrogen Ion; LPA(20:0/0:0); NAD; NADH; PA(20:0/22:0); Phosphate; TG(20:0/22:0/a-15:0); Water

References:
PMID 18238778, PMID 21873652, PMID 16214399, PMID 8944226, PMID 24549054, PMID 7772607, PMID 14702039, PMID 17974005